2702.149 (emmamglass/bacterialvaginosis_interactions): Pentose and glucuronate interconversions
Organism: Gardnerella vaginalis
8 reactions and 8 genes.
The model file names no subsystems; reactions are grouped by the subsystem or pathway that their identifiers have in BiGG, VMH, KEGG or MetaCyc, so a group may be only a fragment of its pathway.
The model names genes by KEGG entries, such as gvg:HMPREF0421_20374. These are probably homologs, not this organism's own genes.

1. L-Arabinose aldose-ketose-isomerase, EC 5.3.1.4
   alpha-L-Arabinose ⇌ L-Ribulose  (cytosol)
   Genes: gvg:HMPREF0421_20374

2. ATP:L-ribulose 5-phosphotransferase, EC 2.7.1.16
   ATP + L-Ribulose ⇌ L-ribulose-5-phosphate + ADP + H+  (cytosol)
   Genes: lpl:lp_3556

3. L-ribulose-5-phosphate 4-epimerase, EC 5.1.3.4
   L-ribulose-5-phosphate ⇌ D-Xylulose5-phosphate  (cytosol)
   Genes: gvg:HMPREF0421_20373

4. Xylulokinase, EC 2.7.1.17
   D-Lyxulose + ATP ⇌ D-Xylulose5-phosphate + ADP + H+  (cytosol)
   Genes: bgx:ESN35_08215

5. GALU, EC 2.7.7.9
   UTP + Glucose-1-phosphate ⇌ PPi + UDP-glucose  (cytosol)
   Genes: gvh:HMPREF9231_0746

6. 2-Dehydro-3-Deoxy-D-Pentonate Glycolaldehyde-Lyase (Pyruvate-Forming), EC 4.1.2.28
   2-Dehydro-3-deoxy-D-xylonate ⇌ Pyruvate + Glycolaldehyde  (cytosol)
   Genes: gvg:HMPREF0421_20691 or est:DN752_12410

7. D-xylose aldose-ketose-isomerase, EC 5.3.1.5
   alpha-D-Xylose ⇌ D-Lyxulose  (cytosol)
   Genes: bad:BAD_0422

8. ATP:D-ribulose 5-phosphotransferase, EC 2.7.1.16
   alpha-D-Ribulose + ATP ⇌ ADP + H+ + D-Ribulose5-phosphate  (cytosol)
   Genes: lpl:lp_3556